Glycine, serine, alanine, and threonine metabolism in Escherichia coli 88 1467
Subsystem of AGORA2 Escherichia coli 88 1467, a genome-scale metabolic model of Escherichia coli 88 1467, version 2.01. It holds 21 reactions and 33 genes.

- L-aspartate + ATP -> 4-Phospho-L-aspartate + ADP in the cytosol. aspartate kinase, irreversible, encoded by 1005396.3.211.peg or 1005396.3.4922.peg or 1005396.3.5006.peg.
- L-Aspartate 4-semialdehyde + Nicotinamide adenine dinucleotide phosphate + hydrogenphosphate <-> 4-Phospho-L-aspartate + proton + Nicotinamide adenine dinucleotide phosphate - reduced in the cytosol. aspartate-semialdehyde dehydrogenase (EC 1.2.1.11), encoded by 1005396.3.4302_2.peg.
- Choline + Nicotinamide adenine dinucleotide -> betaine aldehyde + proton + Nicotinamide adenine dinucleotide - reduced in the cytosol. choline dehydrogenase (EC 1.1.1.-, 1.1.1.1), encoded by (WP_001159116.1 or BD99_RS22220) or (BD99_RS00530 or BD99_RS04045 or BD99_RS22130 or BD99_RS16455 or BD99_RS15155).
- betaine aldehyde + Water + Nicotinamide adenine dinucleotide -> glycine betaine + 2 proton + Nicotinamide adenine dinucleotide - reduced in the cytosol. betaine-aldehyde dehydrogenase (EC 1.2.1.8), encoded by BD99_RS22215.
- betaine aldehyde + Water + Nicotinamide adenine dinucleotide phosphate -> glycine betaine + 2 proton + Nicotinamide adenine dinucleotide phosphate - reduced in the cytosol. betaine-aldehyde dehydrogenase (EC 1.2.1.8), encoded by BD99_RS22215.
- L-homoserine + Nicotinamide adenine dinucleotide <-> L-Aspartate 4-semialdehyde + proton + Nicotinamide adenine dinucleotide - reduced in the cytosol. homoserine dehydrogenase (NADH) (EC 1.1.1.3), encoded by 1005396.3.211_1.peg or 1005396.3.4922_1.peg.
- L-homoserine + Nicotinamide adenine dinucleotide phosphate <-> L-Aspartate 4-semialdehyde + proton + Nicotinamide adenine dinucleotide phosphate - reduced in the cytosol. homoserine dehydrogenase (NADPH) (EC 1.1.1.3), encoded by 1005396.3.211.peg or 1005396.3.4922.peg.
- ATP + L-homoserine -> ADP + proton + O-phosphonato-L-homoserine(2-) in the cytosol. homoserine kinase (EC 2.7.1.39), encoded by 1005396.3.212_6.peg.
- Water + O-phosphonato-L-homoserine(2-) -> hydrogenphosphate + L-threonine in the cytosol. Threonine Synthase (EC 4.2.3.1), encoded by 1005396.3.213.peg.
- L-threonine -> Acetaldehyde + Glycine in the cytosol. Threonine aldolase, encoded by 1005396.3.1212.peg.
- Glycine + proton + Lipoylprotein -> S-Aminomethyldihydrolipoylprotein + Carbon dioxide in the cytosol. glycine-cleavage complex (EC 1.4.4.2), encoded by BD99_RS07370.
- S-Aminomethyldihydrolipoylprotein + 5,6,7,8-Tetrahydrofolate -> Dihydrolipolprotein + 5,10-Methylenetetrahydrofolate + Ammonium in the cytosol. glycine cleavage complex (EC 2.1.2.10), encoded by (BD99_RS07360 and BD99_RS07365) or (WP_001028610.1 or BD99_RS09235).
- Dihydrolipolprotein + Nicotinamide adenine dinucleotide -> proton + Lipoylprotein + Nicotinamide adenine dinucleotide - reduced in the cytosol. glycine-cleavage complex (EC 1.8.1.4), encoded by BD99_RS23430 or (BD99_RS07370 and BD99_RS07365) or (BD99_RS07365 and unknown genes.
- L-serine + 5,6,7,8-Tetrahydrofolate <-> Glycine + Water + 5,10-Methylenetetrahydrofolate in the cytosol. Glycine Hydroxymethyltransferase, Reversible (EC 2.1.2.1), encoded by 1005396.3.3409.peg.
- Acetyl-CoA + Glycine <-> L-2-amino-3-oxobutanoic acid + Coenzyme A in the cytosol. glycine C-acetyltransferase (EC 2.3.1.29), encoded by 1005396.3.4543_4.peg.
- Nicotinamide adenine dinucleotide + L-threonine -> L-2-amino-3-oxobutanoic acid + proton + Nicotinamide adenine dinucleotide - reduced in the cytosol. L-threonine dehydrogenase (EC 1.1.1.103), encoded by 1005396.3.4542.peg.
- L-threonine -> 2-Oxobutanoate + Ammonium in the cytosol. L-Threonine Deaminase (EC 4.3.1.19), encoded by 1005396.3.4002_2.peg or 1005396.3.4742_3.peg.
- Water + proton + O-Carbamoyl-L-serine <-> Carbon dioxide + 2 Ammonium + Pyruvate in the cytosol. O-carbamoyl-L-serine ammonia-lyase (decarboxylating; pyruvate-forming), encoded by WP_000626399.1.
- 3-phosphonatooxypyruvate(3-) + L-glutamate -> 2-Oxoglutarate + O-Phospho-L-serine in the cytosol. Phosphoserine Transaminase (EC 2.6.1.52), encoded by 1005396.3.1250_2.peg.
- Water + O-Phospho-L-serine -> hydrogenphosphate + L-serine in the cytosol. Phosphoserine Phosphatase (L-Serine) (EC 3.1.3.3), encoded by 1005396.3.194_4.peg.
- D-serine -> Ammonium + Pyruvate in the cytosol. d_Serine deaminase (EC 4.3.1.18), encoded by BD99_RS10015 or WP_000426437.1.